A KEGG organism pathway
Organism: Rhodococcus sp. DMU1 (Prokaryotes > Bacteria > Actinomycetota > Rhodococcus)
The steps and any description are KEGG's general ones. This genome's genes are matched to them by orthology.
Only part of this genome's gene assignments is listed here.

[Reactions]
  3-Hydroxy-9,10-secoandrosta-1,3,5(10)-triene-9,17-dione => 3,4-Dihydroxy-9,10-secoandrosta-1,3,5(10)-triene-9,17-dione. 3-Hydroxy-9,10-secoandrosta-1,3,5(10)-triene-9,17-dione + Reduced FMN + Oxygen <=> 3,4-Dihydroxy-9,10-secoandrosta-1,3,5(10)-triene-9,17-dione + FMN + H2O (R09819, EC 1.14.14.12). Catalysed by 3-hydroxy-9,10-secoandrosta-1,3,5(10)-triene-9,17-dione monooxygenase reductase component: HFP48_22730.
  (2E)-3-[(3aS,4S,5R,7aS)-5-Hydroxy-7a-methyl-1-oxooctahydro-1H-inden-4-yl]prop-2-enoyl-CoA => 3-[(3aS,4S,5R,7aS)-5-Hydroxy-7a-methyl-1-oxooctahydro-1H-inden-4-yl]-3-hydroxypropanoyl-CoA. (2E)-3-[(3aS,4S,5R,7aS)-5-Hydroxy-7a-methyl-1-oxooctahydro-1H-inden-4-yl]prop-2-enoyl-CoA + H2O <=> 3-[(3aS,4S,5R,7aS)-5-Hydroxy-7a-methyl-1-oxooctahydro-1H-inden-4-yl]-3-hydroxypropanoyl-CoA (R13477, EC 4.2.1.-). Catalysed by enoyl-CoA hydratase: HFP48_28135, HFP48_29665.
  3-[(3aS,4S,5R,7aS)-5-Hydroxy-7a-methyl-1-oxooctahydro-1H-inden-4-yl]-3-oxopropanoyl-CoA => Acetyl-CoA + (3aS,4S,5R,7aS)-5-Hydroxy-7a-methyl-1-oxooctahydro-1H-indene-4-carboxyl-CoA. 3-[(3aS,4S,5R,7aS)-5-Hydroxy-7a-methyl-1-oxooctahydro-1H-inden-4-yl]-3-oxopropanoyl-CoA + CoA <=> (3aS,4S,5R,7aS)-5-Hydroxy-7a-methyl-1-oxooctahydro-1H-indene-4-carboxyl-CoA + Acetyl-CoA (R13479, EC 2.3.1.16). Catalysed by acetyl-CoA acyltransferase: HFP48_27375.
  (3aS,4S,5R,7aS)-5-Hydroxy-7a-methyl-1-oxooctahydro-1H-indene-4-carboxyl-CoA <=> (7aS)-7a-Methyl-1,5-dioxo-2,3,5,6,7,7a-hexahydro-1H-indene-4-carboxyl-CoA (R13480). Catalysed by acyl-CoA dehydrogenase: HFP48_04180.
  9-Carboxy-6-methyl-3,7-dioxononanoyl-CoA => Acetyl-CoA + 7-Carboxy-4-methyl-5-oxoheptanoyl-CoA. 9-Carboxy-6-methyl-3,7-dioxononanoyl-CoA + CoA <=> 7-Carboxy-4-methyl-5-oxoheptanoyl-CoA + Acetyl-CoA (R13483, EC 2.3.1.16). Catalysed by acetyl-CoA acyltransferase: HFP48_27375.
  (25R)-3-Oxocholest-4-en-26-oyl-CoA <=> (25S)-3-Oxocholest-4-en-26-oyl-CoA (R13462, EC 5.1.99.4). Catalysed by alpha-methylacyl-CoA racemase: HFP48_02220, HFP48_30245.
  3,24-Dioxocholest-4-en-26-oyl-CoA => Propanoyl-CoA + 3-Oxochol-4-en-24-oyl-CoA. 3,24-Dioxocholest-4-en-26-oyl-CoA + CoA <=> 3-Oxochol-4-en-24-oyl-CoA + Propanoyl-CoA (R13467, EC 2.3.1.16). Catalysed by acetyl-CoA acyltransferase: HFP48_27375.
  3,22-Dioxochol-4-en-24-oyl-CoA => Acetyl-CoA + 3-Oxopregnene-20-carboxyl-CoA. 3,22-Dioxochol-4-en-24-oyl-CoA + CoA <=> 3-Oxopregnene-20-carboxyl-CoA + Acetyl-CoA (R13471, EC 2.3.1.16). Catalysed by acetyl-CoA acyltransferase: HFP48_27375.
  3-Oxo-4,17-pregnadiene-20-carboxyl-CoA => 17-Hydroxy-3-oxo-4-pregnene-20-carboxyl-CoA. 3-Oxo-4,17-pregnadiene-20-carboxyl-CoA + H2O <=> 17-Hydroxy-3-oxo-4-pregnene-20-carboxyl-CoA (R13473, EC 4.2.1.-). Catalysed by 3-oxo-4,17-pregnadiene-20-carboxyl-CoA hydratase beta subunit: HFP48_22515.

The pathway described above: Steroid degradation - Rhodococcus sp. DMU1
KEGG pathway rhdm00984
Class: Metabolism > Xenobiotics biodegradation and metabolism
